Glycerolipid metabolism in Corynebacterium glutamicum (strain R)
Subsystem of Path2Models BMID000000141340, a genome-scale metabolic model of Corynebacterium glutamicum (strain R). It holds 9 reactions and 11 genes.
The model assigns no subsystems; reactions are grouped by the KEGG pathway of their KEGG reaction, so a group may be only a fragment of its pathway. Arrows are two-way because the pipeline did not curate directions.

1. ATP:(R)-glycerate 3-phosphotransferase, EC 2.7.1.31
   H(+) + 3-phospho-D-glycerate + ADP ⇌ D-glycerate + ATP  (intracellular)
   Genes: cgR_1965

2. D-Glyceraldehyde:NAD+ oxidoreductase, EC 1.2.1.3
   H2O + D-glyceraldehyde + NAD(+) ⇌ 2 H(+) + NADH(2-) + D-glycerate  (intracellular)
   Genes: cgR_0018 or cgR_2330 or cgR_2572 or cgR_2686 or cgR_2826

3. triacylglycerol acylhydrolase, EC 3.1.1.3, 3.1.1.34, 3.1.1.79
   H2O + a triacylglycerol ⇌ H(+) + 1,2-diacyl-sn-glycerol + fatty acid anion  (intracellular)
   Genes: cgR_1543

4. 1,2-diacyl-sn-glycerol acylhydrolase, EC 3.1.1.-, 3.1.1.3, 3.1.1.79
   H2O + 1,2-diacyl-sn-glycerol ⇌ H(+) + a monoacylglycerol + fatty acid anion  (intracellular)
   Genes: cgR_1543

5. acyl-CoA:1,2-diacyl-sn-glycerol O-acyltransferase, EC 2.3.1.20
   CoA + a triacylglycerol ⇌ acyl-CoA + 1,2-diacyl-sn-glycerol  (intracellular)
   Genes: cgR_1543

6. acyl-CoA:1-acyl-sn-glycerol-3-phosphate 2-O-acyltransferase, EC 2.3.1.51
   a 1,2-diacylglycerol-3-phosphate + CoA ⇌ 1-acyl-sn-glycerol 3-phosphate + acyl-CoA  (intracellular)
   Genes: cgR_2066

7. ATP:glycerol 3-phosphotransferase, EC 2.7.1.30
   H(+) + sn-glycerol 3-phosphate(2-) + ADP ⇌ ATP + alditol  (intracellular)
   Genes: cgR_2778 or MetaCyc_GJBE_2909_MONOMER

8. Glycerol:NADP+ oxidoreductase, EC 1.1.1.1, 1.1.1.2, 1.1.1.21, 1.1.1.72
   H(+) + D-glyceraldehyde + NADPH ⇌ NADP(+) + alditol  (intracellular)
   Genes: cgR_0413

9. sn-glycerol-3-phosphate phosphohydrolase, EC 3.1.3.21
   H2O + sn-glycerol 3-phosphate(2-) ⇌ alditol + phosphate  (intracellular)
   Genes: cgR_2778

Genes: cgR_1965, cgR_1543, cgR_2066, cgR_2778, MetaCyc_GJBE_2909_MONOMER, cgR_0018, cgR_2330, cgR_2572, cgR_2686, cgR_2826, cgR_0413